Pyrimidine metabolism in [Clostridium] sp. 44 14 & CAG:277 (metagenomic species pangenome msp_0247)
Subsystem of Gut microbiome atlas model msp_0247, a genome-scale metabolic model of [Clostridium] sp. 44 14 & CAG:277 (metagenomic species pangenome msp_0247). It holds 47 reactions.
The model file names no subsystems; reactions are grouped by the subsystem or pathway that their identifiers have in BiGG, VMH, KEGG or MetaCyc, so a group may be only a fragment of its pathway.

reaction | equation | compartment | EC | gene rule | PMID
Cytidine-5'-monophosphate phosphoribo(deoxyribo)hydrolase | H2O + CMP <-> ribose-5-phosphate + Cytosine | cytosol | 3.2.2.10 | - | -
Cytidine:orthophosphate alpha-D-ribosyltransferase | Phosphate + H+ + Cytidine <-> Cytosine + Ribose 1-phosphate | cytosol | 2.4.2.2 | - | -
Uridine:orthophosphate ribosyltransferase | Phosphate + H+ + Uridine <-> Uracil + Ribose 1-phosphate | cytosol | 2.4.2.2, 2.4.2.3 | - | -
UMP:pyrophosphate phosphoribosyltransferase | Uracil + PRPP -> PPi + UMP | cytosol | 2.4.2.9 | - | -
ATP:nucleoside-phosphate phosphotransferase | ATP + UMP <-> ADP + UDP | cytosol | 2.7.4.4, 2.7.4.14, 2.7.4.22, 2.7.4.- | - | -
Uridine 5'-monophosphate phosphohydrolase | H2O + UMP -> Phosphate + H+ + Uridine | cytosol | 3.1.3.5, 3.1.3.5 | - | -
ATP:uridine 5'-phosphotransferase | ATP + Uridine -> ADP + UMP | cytosol | 2.7.1.48 | - | -
Orotidine-5'-phosphate carboxy-lyase | H+ + Orotidylic acid <-> CO2 + UMP | cytosol | 4.1.1.23 | - | -
UTP:uridine 5'-phosphotransferase | UTP + Uridine -> UDP + UMP | cytosol | 2.7.1.48 | - | -
GTP:uridine 5'-phosphotransferase | GTP + Uridine -> GDP + UMP | cytosol | 2.7.1.48 | - | -
ITP:uridine 5'-phosphotransferase | ITP + Uridine -> IDP + UMP | cytosol | 2.7.1.48 | - | -
Uridine ribohydrolase | H2O + Uridine <-> Uracil + D-Ribose | cytosol | 3.2.2.3, 3.2.2.8 | - | -
deoxyuridine:orthophosphate 2-deoxy-D-ribosyltransferase | Phosphate + H+ + Deoxyuridine <-> Uracil + deoxyribose-1-phosphate | cytosol | 2.4.2.1, 2.4.2.4, 2.4.2.23, 2.4.2.2 | - | -
Thymidine:orthophosphate deoxyribosyltransferase | Phosphate + H+ + Thymidine <-> Thymine + deoxyribose-1-phosphate | cytosol | 2.4.2.4 | - | -
dGTP:uridine 5'-phosphotransferase | dGTP + Uridine -> UMP + dGDP | cytosol | 2.7.1.48 | - | -
dUTP:uridine 5'-phosphotransferase | Uridine + dUTP -> UMP + dUDP | cytosol | 2.7.1.48 | - | -
ATP:dTMP phosphotransferase | ATP + dUMP <-> ADP + dUDP | cytosol | 2.7.4.4, 2.7.4.9 | - | -
Cytidine-5'-monophosphate phosphohydrolase | H2O + CMP -> Phosphate + H+ + Cytidine | cytosol | 3.1.3.5, 3.1.3.5 | - | -
ATP:cytidine 5'-phosphotransferase | ATP + Cytidine -> ADP + CMP | cytosol | 2.7.1.48 | - | -
UTP:cytidine 5'-phosphotransferase | UTP + Cytidine -> UDP + CMP | cytosol | 2.7.1.48 | - | -
GTP:cytidine 5'-phosphotransferase | GTP + Cytidine -> GDP + CMP | cytosol | 2.7.1.48 | - | -
ITP:cytidine 5'-phosphotransferase | ITP + Cytidine -> CMP + IDP | cytosol | 2.7.1.48 | - | -
Cytidine aminohydrolase | H2O + H+ + Cytidine -> NH3 + Uridine | cytosol | 3.5.4.5 | - | -
dGTP:cytidine 5'-phosphotransferase | dGTP + Cytidine -> CMP + dGDP | cytosol | 2.7.1.48 | - | -
dUTP:cytidine 5'-phosphotransferase | dUTP + Cytidine -> CMP + dUDP | cytosol | 2.7.1.48 | - | -
ATP:CMP phosphotransferase | ATP + CMP <-> ADP + CDP | cytosol | 2.7.4.14 | - | -
Carbon-dioxide:L-glutamine amido-ligase (ADP-forming, | H2O + 2 ATP + L-Glutamine + H2CO3 -> 2 ADP + Phosphate + L-Glutamate + H+ + Carbamoylphosphate | cytosol | 6.3.5.5 | - | -
Carbamoyl-phosphate:L-aspartate carbamoyltransferase | L-Aspartate + Carbamoylphosphate -> Phosphate + 2 H+ + N-Carbamoyl-L-aspartate | cytosol | 2.1.3.2 | - | -
(S)-Dihydroorotate amidohydrolase | H2O + S-Dihydroorotate <-> H+ + N-Carbamoyl-L-aspartate | cytosol | 3.5.2.3 | - | -
P1,P4-Bis(5'-nucleosyl)-tetraphosphate nucleotidohydrolase | H2O + UppppU -> UTP + UMP | cytosol | 3.6.1.17 | - | -
UTP:ammonia ligase(ADP-forming) | ATP + NH3 + UTP <-> ADP + Phosphate + CTP + 2 H+ | cytosol | 6.3.4.2 | - | -
UTP:ammonia ligase(ADP-forming) | H2O + ATP + L-Glutamine + UTP -> ADP + Phosphate + L-Glutamate + CTP + 2 H+ | cytosol | 6.3.4.2 | - | -
Ribonucleotide reductase: UTP | UTP + trdrd -> H2O + dUTP + trdox | cytosol | 1.17.4.2 | - | -
dUTP nucleotidohydrolase | H2O + dUTP -> PPi + dUMP | cytosol | 3.6.1.19, 3.6.1.23 | - | -
5'-nucleotidase (dUMP) | H2O + dUMP -> Phosphate + H+ + Deoxyuridine | cytosol | 3.1.3.5, 3.1.3.5 | - | -
ATP:deoxyuridine 5'-phosphotransferase | ATP + Deoxyuridine -> ADP + dUMP | cytosol | 2.7.1.21 | - | -
(S)-Dihydroorotate:(acceptor) oxidoreductase | NADH + H+ + Orotate -> NAD + S-Dihydroorotate | cytosol | 1.3.1.14, 1.3.99.11, 1.3.3.2 | - | -
Orotidine-5'-phosphate:pyrophosphate phosphoribosyltransferase | PRPP + Orotate -> PPi + Orotidylic acid | cytosol | 2.4.2.10 | - | -
ATP:dTMP phosphotransferase | ATP + dTMP <-> ADP + dTDP | cytosol | 2.7.4.12, 2.7.4.9 | - | -
Deoxycytidine aminohydrolase | H2O + H+ + Deoxycytidine -> NH3 + Deoxyuridine | cytosol | 3.5.4.14, 3.5.4.5 | - | -
ATP:pseudouridine 5'-phosphotransferase | ATP + Pseudouridine -> ADP + Pseudouridine 5'-phosphate | cytosol | 2.7.1.83 | - | -
2',3'-Cyclic UMP 3'-nucleotidohydrolase | H2O + 2',3'-Cyclic UMP -> 3'-UMP | cytosol | 3.1.4.16 | - | -
Uridine 3'-monophosphate phosphohydrolase | H2O + 3'-UMP -> Phosphate + H+ + Uridine | cytosol | 3.1.3.6 | - | -
2',3'-Cyclic CMP 3'-nucleotidohydrolase | H2O + 2',3'-Cyclic CMP -> 3'-CMP | cytosol | 3.1.4.16 | - | -
Cytidine 3'-phosphate phosphohydrolase | H2O + 3'-CMP -> Phosphate + H+ + Cytidine | cytosol | 3.1.3.6 | - | -
TRDR | NADP + trdrd -> NADPH + H+ + trdox | cytosol | 1.6.4.5, 1.8.1.9 | - | -
2'-Deoxyuridine 5'-diphosphate:oxidized-thioredoxin | UDP + trdrd -> H2O + dUDP + trdox | cytosol | 1.17.4.1 | - | -